AGORA2 Staphylococcus aureus M0221: Exchange/demand reaction
Organism: Staphylococcus aureus M0221
184 reactions and 111 genes.

- ATP + H2O => ADP + H+ + phosphate in the cytosol. Demand for ATP, Cytosolic, no gene assigned.
- => DNA replication in the cytosol. DNA replication, encoded by SY3_RS15890 and SY3_RS08225 and SY3_RS08205 and SY3_RS15470 and SY3_RS08220 and SY3_RS04525 and (SY3_RS05105 or SY3_RS09890) and unknown gene and SY3_RS10430 and SY3_RS14890 and SY3_RS16335 and SY3_RS16215 and SY3_RS15895 and SY3_RS16760 and SY3_RS08200 and SY3_RS14355 and unknown gene and SY3_RS10475 and SY3_RS14265 and SY3_RS14160 and SY3_RS04530 and SY3_RS16860 and SY3_RS14885.
- => Protein biosynthesis in the cytosol. Protein biosynthesis, encoded by SY3_RS14175 and SY3_RS16485 and SY3_RS05220 and SY3_RS05910 and SY3_RS10770 and SY3_RS05855 and SY3_RS05885 and SY3_RS16330 and SY3_RS10815 and SY3_RS05740 and SY3_RS05790 and SY3_RS05845 and SY3_RS05825 and SY3_RS05810 and SY3_RS11200 and SY3_RS05880 and SY3_RS05865 and SY3_RS05835 and SY3_RS05815 and SY3_RS10845 and SY3_RS16540 and SY3_RS14215 and SY3_RS05895 and SY3_RS16990 and SY3_RS05770 and unknown gene and SY3_RS16615 and SY3_RS05780 and SY3_RS05875 and SY3_RS05900 and SY3_RS09895 and (SY3_RS05840 or SY3_RS14800) and SY3_RS05830 and SY3_RS10810 and SY3_RS10505 and SY3_RS16280 and SY3_RS04500 and SY3_RS05890 and SY3_RS10820 and (SY3_RS10640 or SY3_RS0103525) and SY3_RS05785 and SY3_RS16940 and SY3_RS17130 and SY3_RS16740 and SY3_RS13445 and SY3_RS16545 and unknown gene and SY3_RS14470 and SY3_RS08195 and SY3_RS05905 and SY3_RS05745 and SY3_RS12785 and SY3_RS05870 and SY3_RS13790 and SY3_RS10600 and SY3_RS04510 and SY3_RS14065 and SY3_RS14385 and SY3_RS08240 and SY3_RS05820 and SY3_RS14300 and SY3_RS16665 and SY3_RS13785 and unknown gene and SY3_RS09885 and SY3_RS15380 and SY3_RS05860 and SY3_RS16625 and SY3_RS08270 and SY3_RS14285 and (SY3_RS14795 or SY3_RS16160 or SY3_RS18380) and SY3_RS05850 and SY3_RS16755 and SY3_RS16735 and SY3_RS10850 and SY3_RS10760 and SY3_RS04505.
- => RNA transcription in the cytosol. RNA transcription, encoded by unknown gene and SY3_RS14260 and SY3_RS16210 and SY3_RS10830 and SY3_RS14435 and SY3_RS10835 and SY3_RS08295 and unknown gene and SY3_RS15395 and SY3_RS08190 and SY3_RS05775 and SY3_RS08300 and SY3_RS14295.
Boundary reactions, cytosol, leaves the system: 4-Hydroxy-benzyl alcohol; 5-deoxyribose; 5-Methylthio-D-ribose; S-Adenosyl-4-methylthio-2-oxobutanoate; Hydroquinone; Sodium; Biotin; 5-Deoxyadenosine; teichuronic acid (GlcA + GalNac, 45 repeating unit).
Boundary reactions, cytosol, both ways: 4,5-dihydroxy-2,3-pentanedione; Produced biomass; Peptidoglycan polymer (n-1 subunits); Sulfur.
Boundary reactions, extracellular space, both ways: 2-Oxobutanoate; 4-Amino-5-hydroxymethyl-2-methylpyrimidine; 5-Aminosalicylic Acid (Mesalamine); 7-Aminoclonazepam; Acetate; N-Acetyl-5-Aminosalicylic Acid; Acetaldehyde; N-acetyl-D-glucosamine; N-Acetylisoniazid; N-acetylneuraminate; (R)-Acetoin; Adenine; Adenosine; Adenosylcobalamin; 2-Oxoglutarate; D-alanine; L-alanine; L-alanyl-L-aspartate; L-alanyl-L-glutamine; L-alanyl-L-glutamate; L-alanylglycine; L-alanyl-L-histidine; L-alanyl-L-leucine; L-alanyl-L-threonine; 7-Amino Nitrozepam; L-arabinose; Arbutin; L-arginine; Arsenobetaine; arsenite; arsenate; L-aspartate; Biotin; benzoate; Benzamide; calcium(2+); Cob(I)alamin; Cadmium; L-cysteinylglycine; Chloramphenicol; Choline; Choline sulfate; Citrate; Chloride; Carbon dioxide; Co2+; L-Carnitine; crotonobetaine; Cu2+; L-cysteine; Cytidine; Clonazepam; 2-deoxyadenosine; Deoxycytidine; Gemcitabine; 2,2-Difluorodeoxyuridine; Deoxyguanosine; Diacetyl; Deoxyinosine; 2-deoxy-D-ribose; Deoxyuridine; Ethanol; formaldehyde; Fe2+; Fe3+; Ferrichrome; Folate; Formate; D-Fructose; L-Fucose 1-phosphate; D-Glucose 6-phosphate; D-Galactose; galactitol; D-Glucosamine; gamma-butyrobetaine; D-glucose; D-gluconate; L-glutamine; L-glutamate; Glycine; Glycyl-L-asparagine; Glycyl-L-aspartate; glycine betaine; Glycerol; Glycerol 3-phosphate; Gly-Cys; Glycyl-L-glutamine; Glycyl-L-glutamate; Glycylleucine; Glycyl-L-methionine; Glycylphenylalanine; Glycylproline; Glycyl-L-tyrosine; proton; Water; Hydrogen sulfide; Hg2+; L-histidine; L-isoleucine; Inosine; Isoniazid; potassium; D-lactate; L-lactate; Lactose; L-leucine; L-lysine; L-malate; Maltose; Maltohexaose; maltotriose; D-Mannose; D-Mannose 6-phosphate; methanol; D-Methionine; L-methionine; L-methionyl-L-alanine; L-methionine-R-sulfoxide; L-Methionine Sulfoxide; magnesium; Mn2+; D-Mannitol; Menaquinone 7; Menaquinone 8; Sodium; Nicotinate; Nicotinamide; Nitrosochloramphenicol; Ammonium; nickel; Nitrite; Nitrate; Nitrazepam, Benzalin, Neozepam; O2; Ornithine; Lead; Protoheme; hydrogenphosphate; Pimelate; (R)-Pantothenate; Diphosphate; L-proline; Putrescine; R406; R788 (Fostamatinib); D-ribose; Riboflavin; Salicin; D-glucitol; D-serine.
Boundary reactions, extracellular space, both ways: L-serine; Siroheme; sulfate; Spermidine; Succinate; Sucrose; Thiamin; Thymidine; trimethylamine; Trimethylamine N-oxide; Trehalose; uracil; Urea; Uridine; L-valine; Xanthine; Zinc.